One subsystem of 1095771.0 (lanl/friendlyNets), a genome-scale metabolic model of Ruminococcus sp. JC304: 24 reactions and 15 genes.
The model file names no subsystems; reactions are grouped by the subsystem or pathway that their identifiers have in BiGG, VMH, KEGG or MetaCyc, so a group may be only a fragment of its pathway.

reaction | equation | compartment | EC | gene rule | PMID
(3R)-3-Hydroxybutanoyl-[acyl-carrier-protein] hydro-lyase | (R)-3-Hydroxyoctanoyl-[acyl-carrier protein] <=> (2E)-Octenoyl-[acp] + H2O | cytosol | 2.3.1.85, 2.3.1.86, 4.2.1.58 | MCR5729698.1 | -
(3R)-3-Hydroxybutanoyl-[acyl-carrier-protein] hydro-lyase | (R)-3-Hydroxybutanoyl-[acyl-carrier protein] <=> But-2-enoyl-[acyl-carrier protein] + H2O | cytosol | 4.2.1.58 | MCR5729698.1 | -
(3R)-3-Hydroxypalmitoyl-[acyl-carrier-protein] hydro-lyase | HMA <=> (2E)-Tetradecenoyl-[acp] + H2O | cytosol | 2.3.1.85, 2.3.1.86, 4.2.1.59 | MCR5729698.1 | -
(3R)-3-Hydroxypalmitoyl-[acyl-carrier-protein]:NADP+ oxidoreductase | R-3-hydroxypalmitoyl-acyl-carrierprotein- + NADP <=> 3-oxohexadecanoyl-acp + NADPH | cytosol | 1.1.1.100, 2.3.1.85, 2.3.1.86 | MCR5729694.1 | -
(3R)-3-Hydroxydodecanoyl-[acyl-carrier-protein]:NADP+ oxidoreductase | D-3-Hydroxydodecanoyl-[acp] + NADP <=> NADPH + 3-oxododecanoyl-acp | cytosol | 1.1.1.100, 2.3.1.85, 2.3.1.86 | MCR5729694.1 | -
(3R)-3-Hydroxydecanoyl-[acyl-carrier-protein]:NADP+ oxidoreductase | (R)-3-Hydroxydecanoyl-[acyl-carrier protein] + NADP <=> 3-oxodecanoyl-acp + NADPH + H+ | cytosol | 1.1.1.100, 2.3.1.85, 2.3.1.86 | MCR5729694.1 | -
(3R)-3-Hydroxyhexanoyl-[acyl-carrier-protein]:NADP+ oxidoreductase | D-3-Hydroxyhexanoyl-[acp] + NADP <=> NADPH + 3-Oxohexanoyl-[acp] | cytosol | 1.1.1.100, 2.3.1.85, 2.3.1.86 | MCR5729694.1 | -
(3R)-3-Hydroxybutanoyl-[acyl-carrier-protein] hydro-lyase | D-3-Hydroxyhexanoyl-[acp] <=> (2E)-Hexenoyl-[acp] + H2O | cytosol | 2.3.1.85, 2.3.1.86, 4.2.1.58 | MCR5729698.1 | -
(3R)-3-Hydroxybutanoyl-[acyl-carrier protein]:NADP+ oxidoreductase | NADP + (R)-3-Hydroxybutanoyl-[acyl-carrier protein] <=> NADPH + Acetoacetyl-ACP | cytosol | 1.1.1.100, 2.3.1.85, 2.3.1.86 | MCR5729694.1 | -
Palmitate:CoA ligase (AMP-forming) | Palmitate + ATP + CoA => Palmitoyl-CoA + PPi + AMP + H+ | cytosol | 6.2.1.3 | MCR5729666.1 or MCR5728768.1 or MCR5730069.1 | -
(3R)-3-Hydroxytetradecanoyl-[acyl-carrier-protein]:NADP+ oxidoreductase | NADP + HMA <=> NADPH + 3-oxotetradecanoyl-acp | cytosol | 1.1.1.100, 2.3.1.85, 2.3.1.86 | MCR5729694.1 | -
(3R)-3-Hydroxybutanoyl-[acyl-carrier-protein] hydro-lyase | D-3-Hydroxydodecanoyl-[acp] <=> (2E)-Dodecenoyl-[acp] + H2O | cytosol | 2.3.1.85, 2.3.1.86, 4.2.1.58 | MCR5729698.1 | -
Acetyl-CoA:carbon-dioxide ligase (ADP-forming) | ATP + Acetyl-CoA + H2CO3 => ADP + Phosphate + H+ + Malonyl-CoA | cytosol | 6.4.1.2 | MCR5729701.1 or MCR5729700.1 | -
Malonyl-CoA:[acyl-carrier-protein] S-malonyltransferase | H+ + Malonyl-CoA + ACP <=> CoA + Malonyl-acyl-carrierprotein- | cytosol | 2.3.1.39, 2.3.1.85, 2.3.1.86 | MCR5730014.1 or MCR5729691.1 or MCR5730737.1 or MCR5730015.1 or MCR5729702.1 | -
butyryl-[acyl-carrier protein]:malonyl-[acyl-carrier-protein] C-acyltransferase (decarboxylating) | Butyryl-ACP + Malonyl-acyl-carrierprotein- => 3-Oxohexanoyl-[acp] + CO2 + ACP | cytosol | 2.3.1.179, 2.3.1.180, 2.3.1.41 | MCR5729695.1 or MCR5730611.1 | -
acetyl-CoA:[acyl-carrier-protein] S-acetyltransferase | Acetyl-CoA + ACP <=> CoA + Acetyl-ACP | cytosol | 2.3.1.179, 2.3.1.180, 2.3.1.38 | MCR5730737.1 or MCR5730015.1 or MCR5729702.1 | -
Acyl-[acyl-carrier-protein]:malonyl-[acyl-carrier-protein] C-acyltransferase (decarboxylating) | Acetyl-ACP + Malonyl-acyl-carrierprotein- => CO2 + Acetoacetyl-ACP + ACP | cytosol | 2.3.1.179, 2.3.1.180, 2.3.1.41 | MCR5729695.1 or MCR5730611.1 | -
hexanoyl-[acyl-carrier protein]:malonyl-[acyl-carrier-protein] C-acyltransferase (decarboxylating) | Hexanoyl-ACP + H+ + Malonyl-acyl-carrierprotein- => 3-oxooctanoyl-acp + CO2 + ACP | cytosol | 2.3.1.179, 2.3.1.180, 2.3.1.41 | MCR5729695.1 or MCR5730611.1 | -
(3R)-3-Hydroxyoctanoyl-[acyl-carrier-protein]:NADP+ oxidoreductase | NADP + (R)-3-Hydroxyoctanoyl-[acyl-carrier protein] <=> NADPH + H+ + 3-oxooctanoyl-acp | cytosol | 1.1.1.100, 2.3.1.85, 2.3.1.86 | MCR5729694.1 | -
FabH | Acetyl-CoA + Malonyl-acyl-carrierprotein- => Acetoacetyl-ACP + CoA + CO2 | cytosol | 2.3.1.180 | MCR5729692.1 | -
Decanoyl-[acyl-carrier protein]:malonyl-[acyl-carrier-protein] C-acyltransferase (decarboxylating) | Decanoyl-ACP + Malonyl-acyl-carrierprotein- => 3-oxododecanoyl-acp + CO2 + ACP | cytosol | 2.3.1.179, 2.3.1.180, 2.3.1.41 | MCR5729695.1 or MCR5730611.1 | -
dodecanoyl-[acyl-carrier-protein]:malonyl-[acyl-carrier-protein] C-acyltransferase (decarboxylating) | Dodecanoyl-ACP + Malonyl-acyl-carrierprotein- => 3-oxotetradecanoyl-acp + CO2 + ACP | cytosol | 2.3.1.179, 2.3.1.180, 2.3.1.41 | MCR5729695.1 or MCR5730611.1 | -
Tetradecanoyl-[acyl-carrier protein]:malonyl-[acyl-carrier-protein] C-acyltransferase (decarboxylating) | Myristoyl-ACP + Malonyl-acyl-carrierprotein- => CO2 + 3-oxohexadecanoyl-acp + ACP | cytosol | 2.3.1.179, 2.3.1.180, 2.3.1.41 | MCR5729695.1 or MCR5730611.1 | -
Octanoyl-[acyl-carrier protein]:malonyl-[acyl-carrier-protein] C-acyltransferase (decarboxylating) | Octanoyl-ACP + Malonyl-acyl-carrierprotein- => CO2 + 3-oxodecanoyl-acp + ACP | cytosol | 2.3.1.179, 2.3.1.180, 2.3.1.41 | MCR5729695.1 or MCR5730611.1 | -

Subsystem: Fatty acid biosynthesis